Cysteine and methionine metabolism in an organism or community that the file does not name
Subsystem of bin39.fa_assembly.RAST.mdl (vicru93/Community-scale-metabolic-modelling-in-AD), a genome-scale metabolic model of an organism or community that the file does not name. It holds 17 reactions and 31 genes.
The model file names no subsystems; reactions are grouped by the subsystem or pathway that their identifiers have in BiGG, VMH, KEGG or MetaCyc, so a group may be only a fragment of its pathway.

1. acetyl-CoA:L-serine O-acetyltransferase, EC 2.3.1.30
   Acetyl-CoA + L-Serine -> CoA + O-Acetyl-L-serine  (cytosol)
   Genes: bin39.fa_assembly.RAST.CDS.2389 and bin39.fa_assembly.RAST.CDS.2389_mRNA

2. O3-acetyl-L-serine:hydrogen-sulfide 2-amino-2-carboxyethyltransferase, EC 2.5.1.65, 2.5.1.47
   H2S + O-Acetyl-L-serine -> Acetate + L-Cysteine  (cytosol)
   Genes: bin39.fa_assembly.RAST.CDS.1870_mRNA and bin39.fa_assembly.RAST.CDS.1870

3. L-Cysteine:2-oxoglutarate aminotransferase, EC 2.6.1.3, 2.6.1.1
   2-Oxoglutarate + L-Cysteine <-> L-Glutamate + Mercaptopyruvate  (cytosol)
   Genes: bin39.fa_assembly.RAST.CDS.1622 and bin39.fa_assembly.RAST.CDS.1622_mRNA and bin39.fa_assembly.RAST.CDS.2688 and bin39.fa_assembly.RAST.CDS.2816 and bin39.fa_assembly.RAST.CDS.2749_mRNA and bin39.fa_assembly.RAST.CDS.2749 and bin39.fa_assembly.RAST.CDS.1063 and bin39.fa_assembly.RAST.CDS.2688_mRNA and bin39.fa_assembly.RAST.CDS.1063_mRNA

4. L-Cysteate:2-oxoglutarate aminotransferase, EC 2.6.1.1
   2-Oxoglutarate + L-Cysteate <-> L-Glutamate + 3-Sulfopyruvate  (cytosol)
   Genes: bin39.fa_assembly.RAST.CDS.1622 and bin39.fa_assembly.RAST.CDS.1622_mRNA and bin39.fa_assembly.RAST.CDS.2688 and bin39.fa_assembly.RAST.CDS.2816 and bin39.fa_assembly.RAST.CDS.2749_mRNA and bin39.fa_assembly.RAST.CDS.2749 and bin39.fa_assembly.RAST.CDS.1063 and bin39.fa_assembly.RAST.CDS.2688_mRNA and bin39.fa_assembly.RAST.CDS.1063_mRNA

5. O-Succinyl-L-homoserine succinate-lyase (adding cysteine), EC 4.2.99.9, 2.5.1.48
   L-Cysteine + O-Succinyl-L-homoserine -> Succinate + H+ + (2R)-2-azaniumyl-4-{[(2R)-2-azaniumyl-2-carboxylatoethyl]sulfanyl}butanoate  (cytosol)
   Genes: bin39.fa_assembly.RAST.CDS.1839

6. 5-Methylthio-5-deoxy-D-ribose-1-phosphate ketol-isomerase, EC 5.3.1.23
   methylthioribose-1-phosphate <-> methylthioribulose-1-phosphate  (cytosol)
   Genes: bin39.fa_assembly.RAST.CDS.2139 and bin39.fa_assembly.RAST.CDS.2139_mRNA

7. O-acetyl-L-homoserine:hydrogen sulfide S-(3-amino-3-carboxypropyl)transferase, EC 4.2.99.10, 2.5.1.49
   H2S + O-Acetyl-L-homoserine -> Acetate + Homocysteine  (cytosol)
   Genes: bin39.fa_assembly.RAST.CDS.1839

8. 5-Methyltetrahydrofolate:L-homocysteine S-methyltransferase, EC 2.1.1.13
   Homocysteine + 5-Methyltetrahydrofolate <-> L-Methionine + Tetrahydrofolate  (cytosol)
   Genes: (bin39.fa_assembly.RAST.CDS.2727_mRNA and bin39.fa_assembly.RAST.CDS.2727 and bin39.fa_assembly.RAST.CDS.929 and bin39.fa_assembly.RAST.CDS.929_mRNA) or (bin39.fa_assembly.RAST.CDS.2728_mRNA and bin39.fa_assembly.RAST.CDS.2728)

9. ATP:L-methionine S-adenosyltransferase, EC 2.5.1.6
   H2O + ATP + L-Methionine -> Phosphate + PPi + S-Adenosyl-L-methionine + H+  (cytosol)
   Genes: bin39.fa_assembly.RAST.CDS.969_mRNA and bin39.fa_assembly.RAST.CDS.969

10. S-adenosyl-L-methionine carboxy-lyase [(5-deoxy-5-adenosyl)(3-aminopropyl)methylsulfonium-forming], EC 4.1.1.50
   S-Adenosyl-L-methionine + H+ -> CO2 + S-Adenosylmethioninamine  (cytosol)

11. S-Adenosylmethioninamine:putrescine 3-aminopropyltransferase, EC 2.5.1.16
   S-Adenosylmethioninamine + Putrescine -> H+ + 5-Methylthioadenosine + Spermidine  (cytosol)

12. Methylthioadenosine methylthioribohydrolase, EC 3.2.2.16, 3.2.2.9
   H2O + 5-Methylthioadenosine -> 5-Methylthio-D-ribose + Adenine  (cytosol)

13. L-methionine:oxidized-thioredoxin S-oxidoreductase, EC 1.8.4.14, 1.8.4.13
   H2O + L-Methionine + trdox <-> L-Methionine S-oxide + trdrd  (cytosol)
   Genes: bin39.fa_assembly.RAST.CDS.1359 or (bin39.fa_assembly.RAST.CDS.2733_mRNA and bin39.fa_assembly.RAST.CDS.2733)

14. O-acetyl-L-homoserine acetate-lyase (L-homocysteine forming)
   H2S2O3 + O-Acetyl-L-homoserine + trdrd -> Acetate + H+ + Sulfite + Homocysteine + trdox  (cytosol)
   Genes: bin39.fa_assembly.RAST.CDS.1839

15. S-Adenosyl-L-homocysteine hydrolase, EC 3.3.1.1
   H2O + S-Adenosyl-homocysteine -> Homocysteine + Adenosine  (cytosol)
   Genes: bin39.fa_assembly.RAST.CDS.267_mRNA and bin39.fa_assembly.RAST.CDS.267

16. Succinyl-CoA:L-homoserine O-succinyltransferase, EC 2.3.1.46
   Succinyl-CoA + L-Homoserine -> CoA + O-Succinyl-L-homoserine  (cytosol)
   Genes: bin39.fa_assembly.RAST.CDS.1840_mRNA and bin39.fa_assembly.RAST.CDS.1840

17. O4-succinyl-L-homoserine:hydrogen sulfide S-(3-amino-3-carboxypropyl)transferase, EC 2.5.1.-, 2.5.1.48
   H2S + O-Succinyl-L-homoserine -> Succinate + Homocysteine  (cytosol)
   Genes: bin39.fa_assembly.RAST.CDS.1839